One subsystem of AGORA2 Lactobacillus reuteri I5007, a genome-scale metabolic model of Lactobacillus reuteri I5007, version 2.01: 5 reactions and 5 genes.
Reactions are grouped by the subsystem they have in other AGORA2 strains.

- L-Glutamate 5-semialdehyde -> 1-Pyrroline-5-carboxylate + H2O + H+ in the cytoplasm. L-Glutamate 5-Semialdehyde Dehydratase (Spontaneous), no gene assigned.
- L-citrulline + H2O + 2 H+ -> CO2 + Ammonium + Ornithine in the cytoplasm. L Citrulline N5 carbamoyldihydrolase, encoded by WP_003674287.1 or LRI_RS05835.
- Carbamoyl phosphate + Ornithine <-> L-citrulline + H+ + phosphate in the cytoplasm. ornithine carbamoyltransferase (EC 2.1.3.3), encoded by 1340495.3.1490_21.peg.
- H+ + Ornithine -> CO2 + Putrescine in the cytoplasm. Ornithine Decarboxylase (EC 4.1.1.17), encoded by LRI_RS06390 or WP_016496955.1.
- S-Adenosylmethioninamine + Putrescine -> 5-Methylthioadenosine + H+ + Spermidine in the cytoplasm. Spermidine Synthase (EC 2.5.1.16), no gene assigned.

Genes: WP_003674287.1, LRI_RS05835, 1340495.3.1490_21.peg, LRI_RS06390, WP_016496955.1

Subsystem: Urea cycle